# beta-Lactam resistance - Acinetobacter baumannii BJAB0715
KEGG pathway abab01501
Organism: Acinetobacter baumannii BJAB0715 (Prokaryotes > Bacteria > other Gammaproteobacteria > Acinetobacter)
The steps and any description are KEGG's general ones. This genome's genes are matched to them by orthology.
Class: Human Diseases > Drug resistance: antimicrobial

The beta-lactam antibiotics are the most widely used group of antibiotics, which exert their effect by interfering with the structural crosslinking of peptidoglycans in bacterial cell walls. Over the past decades, a rapid increase in the number of beta-lactam-resistant clinical isolates is observed. Bacterial resistance to beta-lactam antibiotics can be achieved by any of the following strategies: producing inactivating enzymes called beta-lactamases, altering the beta-lactam targets of penicillin-binding proteins (PBPs), reducing transport of beta-lactams into the periplasmic space via changes in porins, and using the mechanisms for exclusion of beta-lactams by way of efflux pumps. Resistance may result from intrinsic properties of organisms, through gene mutations, and through plasmid- and transposon-specified genes.

[Interactions and regulation (reference wiring, genes placed by orthology)]
* BJAB0715_02253 [adeN] represses expression of BJAB0715_03114 [acrA]/BJAB0715_03216 [acrA], BJAB0715_03035 [acrB]/BJAB0715_03115 [acrB]/BJAB0715_03217 [acrB] and BJAB0715_00555 [oprM]/BJAB0715_03116 [oprM].
* BJAB0715_00261 [adeS] indirectly activates BJAB0715_00264 [adeA] and BJAB0715_00263 [adeB].
* BJAB0715_02770 [blaADC] inhibits beta-Lactam antibiotics.
* beta-Lactam antibiotics inhibits BJAB0715_03552 [mrcA], BJAB0715_01134 [mrdA], BJAB0715_03558 [ftsI] and the complex of BJAB0715_03035 [acrB] group (BJAB0715_03035 [acrB], BJAB0715_03115 [acrB], BJAB0715_03217 [acrB], BJAB0715_00263 [adeB]) + BJAB0715_03114 [acrA]/BJAB0715_03216 [acrA]/BJAB0715_00264 [adeA] + BJAB0715_00303 [tolC] group (BJAB0715_00303 [tolC], BJAB0715_02990 [tolC], BJAB0715_00555 [oprM], BJAB0715_03116 [oprM]).
* beta-Lactam antibiotics indirectly activates BJAB0715_02815 [ampG].
* BJAB0715_02815 [ampG] indirectly activates BJAB0715_00533 [nagZ].
* BJAB0715_00989 [blaOXA-23]/BJAB0715_01744 [blaOXA-51]/BJAB0715_p0053 [blaOXA-58] inhibits beta-Lactam antibiotics.
* BJAB0715_00260 [adeR] indirectly activates BJAB0715_00264 [adeA] and BJAB0715_00263 [adeB].

[Genes]
* BJAB0715_02815: Permeases of the major facilitator superfamily [K08218]
* BJAB0715_00533: Beta-glucosidase-related glycosidase [K01207; EC 3.2.1.52]
* BJAB0715_02253: hypothetical protein [K18137]
* BJAB0715_03114: Membrane-fusion protein [K03585]
* BJAB0715_03216: Membrane-fusion protein [K03585]
* BJAB0715_03035: Cation/multidrug efflux pump [K18138]
* BJAB0715_03115: Cation/multidrug efflux pump [K18138]
* BJAB0715_03217: Cation/multidrug efflux pump [K18138]
* BJAB0715_00555: Outer membrane protein [K18139]
* BJAB0715_03116: Outer membrane protein [K18139]
* BJAB0715_00261: Signal transduction histidine kinase [K18143; EC 2.7.13.3]
* BJAB0715_00260: Response regulators consisting of a CheY-like receiver domain and a winged-helix DNA-binding domain protein [K18144]
* BJAB0715_00264: Membrane-fusion protein [K18145]
* BJAB0715_00263: Cation/multidrug efflux pump [K18146]
* BJAB0715_00303: Outer membrane protein [K12340]
* BJAB0715_02990: Outer membrane protein [K12340]
* BJAB0715_03552: Membrane carboxypeptidase/penicillin-binding protein [K05366; EC 2.4.99.28, 3.4.16.4]
* BJAB0715_01134: Cell division protein FtsI/penicillin-binding protein 2 [K05515; EC 3.4.16.4]
* BJAB0715_03558: Cell division protein FtsI/penicillin-binding protein 2 [K03587; EC 3.4.16.4]
* BJAB0715_02770: Beta-lactamase class C and other penicillin binding protein [K20319; EC 3.5.2.6]
* BJAB0715_00989: Beta-lactamase class D [K18793; EC 3.5.2.6]
* BJAB0715_01744: Beta-lactamase class D [K18794; EC 3.5.2.6]
* BJAB0715_p0053: Beta-lactamase class D [K18972; EC 3.5.2.6]

[Modules complete in this genome]
* Multidrug resistance, efflux pump AdeABC (M00649)
* Carbapenem resistance (M00851)
